Pyruvate metabolism in Roseburia sp. CAG:182
Subsystem of 1262942.0 (lanl/friendlyNets), a genome-scale metabolic model of Roseburia sp. CAG:182. It holds 6 reactions and 7 genes.
The model file names no subsystems; reactions are grouped by the subsystem or pathway that their identifiers have in BiGG, VMH, KEGG or MetaCyc, so a group may be only a fragment of its pathway.

1. oxaloacetate carboxy-lyase (pyruvate-forming), EC 1.1.1.38, 1.1.1.40, 4.1.1.112
   Oxaloacetate + H+ -> CO2 + Pyruvate  (cytosol)
   Genes: CDF42968.1 or CDF42969.1

2. ATP:pyruvate,phosphate phosphotransferase, EC 2.7.9.1
   ATP + Phosphate + Pyruvate -> PPi + AMP + Phosphoenolpyruvate + 2 H+  (cytosol)
   Genes: CDF43853.1

3. Acetyl phosphate phosphohydrolase, EC 3.6.1.7
   H2O + Acetylphosphate -> Phosphate + Acetate + H+  (cytosol)
   Genes: CDF41891.1

4. (S)-Malate:NADP+ oxidoreductase(oxaloacetate-decarboxylating), EC 1.1.1.40
   NADP + L-Malate -> NADPH + CO2 + Pyruvate  (cytosol)
   Genes: CDF42681.1

5. (R)-S-Lactoylglutathione hydrolase, EC 3.1.2.6
   (R)-S-Lactoylglutathione + H2O -> GSH + D-Lactate + H+  (cytosol)
   Genes: CDF41591.1

6. Acetyl-CoA:formate C-acetyltransferase, EC 2.3.1.54
   Acetyl-CoA + Formate -> CoA + Pyruvate  (cytosol)
   Genes: CDF42180.1

Genes: CDF42968.1, CDF42969.1, CDF43853.1, CDF41891.1, CDF42681.1, CDF41591.1, CDF42180.1